# Biosynthesis of cofactors - Acidihalobacter ferrooxydans
KEGG pathway afy01240
Organism: Acidihalobacter ferrooxydans (Prokaryotes > Bacteria > other Gammaproteobacteria > Acidihalobacter)
Derived from the reference map by orthology, which does not show that the pathway is active here.
Class: Pathway map

## Heme biosynthesis, plants and bacteria, glutamate => heme (module M00121, complete in this genome)
Step 1: L-Glutamate => L-Glutamyl-tRNA(Glu). tRNA(Glu) + L-Glutamate + ATP <=> L-Glutamyl-tRNA(Glu) + Diphosphate + AMP (R05578, EC 6.1.1.17, 6.1.1.24). Catalysed by glutamyl-tRNA synthetase: BW247_14745; nondiscriminating glutamyl-tRNA synthetase: BW247_03900.
Step 2: L-Glutamyl-tRNA(Glu) => (S)-4-Amino-5-oxopentanoate. L-Glutamyl-tRNA(Glu) + NADPH + H+ <=> (S)-4-Amino-5-oxopentanoate + tRNA(Glu) + NADP+ (R04109, EC 1.2.1.70). Catalysed by glutamyl-tRNA reductase: BW247_07260.
Step 3: (S)-4-Amino-5-oxopentanoate => 5-Aminolevulinate. 5-Aminolevulinate <=> (S)-4-Amino-5-oxopentanoate (R02272, EC 5.4.3.8). Catalysed by glutamate-1-semialdehyde 2,1-aminomutase: BW247_01310.
Step 4: 5-Aminolevulinate => Porphobilinogen. 2 5-Aminolevulinate <=> Porphobilinogen + 2 H2O (R00036, EC 4.2.1.24). Catalysed by porphobilinogen synthase: BW247_15740.
Step 5: Porphobilinogen => Hydroxymethylbilane. 4 Porphobilinogen + H2O <=> Hydroxymethylbilane + 4 Ammonia (R00084, EC 2.5.1.61). Catalysed by hydroxymethylbilane synthase: BW247_00080.
Step 6: Hydroxymethylbilane => Uroporphyrinogen III. Hydroxymethylbilane <=> Uroporphyrinogen III + H2O (R03165, EC 4.2.1.75). Catalysed by uroporphyrinogen-III synthase: BW247_00075, BW247_07110.
Step 7: Uroporphyrinogen III => Coproporphyrinogen III. Uroporphyrinogen III <=> Coproporphyrinogen III + 4 CO2 (R03197, EC 4.1.1.37). Catalysed by uroporphyrinogen decarboxylase: BW247_15460.
Step 8: Coproporphyrinogen III => Protoporphyrinogen IX. Coproporphyrinogen III + Oxygen <=> Protoporphyrinogen IX + 2 CO2 + 2 H2O (R03220, EC 1.3.3.3). Catalysed by coproporphyrinogen III oxidase: BW247_15745. Alternatively: Coproporphyrinogen III + 2 S-Adenosyl-L-methionine <=> Protoporphyrinogen IX + 2 CO2 + 2 L-Methionine + 2 5'-Deoxyadenosine (R06895, EC 1.3.98.3). Catalysed by oxygen-independent coproporphyrinogen III oxidase: BW247_03145.
Step 9: Protoporphyrinogen IX => Protoporphyrin. Protoporphyrinogen IX + 3 Oxygen <=> Protoporphyrin + 3 Hydrogen peroxide (R03222, EC 1.3.3.4). Catalysed by protoporphyrinogen/coproporphyrinogen III oxidase: BW247_14500.
Step 10: Protoporphyrin => Heme. Protoporphyrin + Fe2+ <=> Heme + 2 H+ (R00310, EC 4.98.1.1). Catalysed by protoporphyrin/coproporphyrin ferrochelatase: BW247_11075.

## Riboflavin biosynthesis, plants and bacteria, GTP => riboflavin/FMN/FAD (module M00125, complete in this genome)
Step 1: GTP => 2,5-Diamino-6-(5-phospho-D-ribosylamino)pyrimidin-4(3H)-one. GTP + 4 H2O <=> Formate + 2,5-Diamino-6-(5-phospho-D-ribosylamino)pyrimidin-4(3H)-one + 2 Orthophosphate (R00425, EC 3.5.4.25). Catalysed by 3,4-dihydroxy 2-butanone 4-phosphate synthase / GTP cyclohydrolase II: BW247_02395.
Step 2: 2,5-Diamino-6-(5-phospho-D-ribosylamino)pyrimidin-4(3H)-one => 5-Amino-6-(5'-phosphoribosylamino)uracil. 2,5-Diamino-6-(5-phospho-D-ribosylamino)pyrimidin-4(3H)-one + H2O <=> 5-Amino-6-(5'-phosphoribosylamino)uracil + Ammonia (R03459, EC 3.5.4.26). Catalysed by diaminohydroxyphosphoribosylaminopyrimidine deaminase / 5-amino-6-(5-phosphoribosylamino)uracil reductase: BW247_02385.
Step 3: 5-Amino-6-(5'-phosphoribosylamino)uracil => 5-Amino-6-(5'-phospho-D-ribitylamino)uracil. 5-Amino-6-(5'-phospho-D-ribitylamino)uracil + NADP+ <=> 5-Amino-6-(5'-phosphoribosylamino)uracil + NADPH + H+ (R03458, EC 1.1.1.193). Catalysed by diaminohydroxyphosphoribosylaminopyrimidine deaminase / 5-amino-6-(5-phosphoribosylamino)uracil reductase: BW247_02385.
Step 4: 5-Amino-6-(5'-phospho-D-ribitylamino)uracil => 5-Amino-6-(1-D-ribitylamino)uracil. 5-Amino-6-(5'-phospho-D-ribitylamino)uracil + H2O <=> 5-Amino-6-(1-D-ribitylamino)uracil + Orthophosphate (R07280, EC 3.1.3.104). Catalysed by FMN hydrolase / 5-amino-6-(5-phospho-D-ribitylamino)uracil phosphatase: BW247_08790.
Step 5: New starting compound: D-Ribulose 5-phosphate => L-3,4-Dihydroxybutan-2-one 4-phosphate. D-Ribulose 5-phosphate <=> L-3,4-Dihydroxybutan-2-one 4-phosphate + Formate (R07281, EC 4.1.99.12). Catalysed by 3,4-dihydroxy 2-butanone 4-phosphate synthase: BW247_14700; 3,4-dihydroxy 2-butanone 4-phosphate synthase / GTP cyclohydrolase II: BW247_02395.
Step 6: 5-Amino-6-(1-D-ribitylamino)uracil + L-3,4-Dihydroxybutan-2-one 4-phosphate => 6,7-Dimethyl-8-(D-ribityl)lumazine. 5-Amino-6-(1-D-ribitylamino)uracil + L-3,4-Dihydroxybutan-2-one 4-phosphate <=> 6,7-Dimethyl-8-(D-ribityl)lumazine + 2 H2O + Orthophosphate (R04457, EC 2.5.1.78). Catalysed by 6,7-dimethyl-8-ribityllumazine synthase: BW247_14765.
Step 7: 6,7-Dimethyl-8-(D-ribityl)lumazine => Riboflavin. 2 6,7-Dimethyl-8-(D-ribityl)lumazine <=> Riboflavin + 5-Amino-6-(1-D-ribitylamino)uracil (R00066, EC 2.5.1.9). Catalysed by riboflavin synthase: BW247_02390.
Step 8: Riboflavin => FMN. ATP + Riboflavin <=> ADP + FMN (R00549, EC 2.7.1.26). Catalysed by riboflavin kinase / FMN adenylyltransferase: BW247_00175.
Step 9: FMN => FAD. ATP + FMN <=> Diphosphate + FAD (R00161, EC 2.7.7.2). Catalysed by riboflavin kinase / FMN adenylyltransferase: BW247_00175.

## Ubiquinone biosynthesis, prokaryotes, chorismate (+ polyprenyl-PP) => ubiquinol (module M00117, complete in this genome)
Step 1: Chorismate <=> 4-Hydroxybenzoate. 4-Hydroxybenzoate + Pyruvate <=> Chorismate (R01302, EC 4.1.3.40). Catalysed by chorismate lyase / 3-hydroxybenzoate synthase: BW247_02255.
Step 2: 4-Hydroxybenzoate + all-trans-Polyprenyl diphosphate => 4-Hydroxy-3-polyprenylbenzoate. all-trans-Polyprenyl diphosphate + 4-Hydroxybenzoate <=> 4-Hydroxy-3-polyprenylbenzoate + Diphosphate (R05000, EC 2.5.1.39). Catalysed by 4-hydroxybenzoate polyprenyltransferase: BW247_15720.
Step 3: 4-Hydroxy-3-polyprenylbenzoate => 2-Polyprenylphenol. 2-Polyprenylphenol + CO2 <=> 4-Hydroxy-3-polyprenylbenzoate (R04985, EC 4.1.1.98). Catalysed by 4-hydroxy-3-polyprenylbenzoate decarboxylase: BW247_00045; flavin prenyltransferase: BW247_06600.
Step 4: 2-Polyprenylphenol => 2-Polyprenyl-6-hydroxyphenol. 2-Polyprenylphenol + NADPH + H+ + Oxygen <=> 2-Polyprenyl-6-hydroxyphenol + NADP+ + H2O (R08768, EC 1.14.13.240). Catalysed by 2-polyprenylphenol 6-hydroxylase: BW247_11920.
Step 5: 2-Polyprenyl-6-hydroxyphenol => 2-Polyprenyl-6-methoxyphenol. 2-Polyprenyl-6-hydroxyphenol + S-Adenosyl-L-methionine <=> 2-Polyprenyl-6-methoxyphenol + S-Adenosyl-L-homocysteine (R08769, EC 2.1.1.222). Catalysed by 2-polyprenyl-6-hydroxyphenyl methylase / 3-demethylubiquinone-9 3-methyltransferase: BW247_06705.
Step 6: 2-Polyprenyl-6-methoxyphenol => 2-Methoxy-6-all-trans-polyprenyl-1,4-benzoquinol. 2-Polyprenyl-6-methoxyphenol + Oxygen <=> 2-Methoxy-6-all-trans-polyprenyl-1,4-benzoquinol + H2O (R12658, EC 1.14.13.-). Catalysed by 2-octaprenyl-6-methoxyphenol hydroxylase: BW247_11925.
Step 7: 2-Methoxy-6-all-trans-polyprenyl-1,4-benzoquinol => 5-Methoxy-2-methyl-3-(all-trans-polyprenyl)benzene-1,4-diol. S-Adenosyl-L-methionine + 2-Methoxy-6-all-trans-polyprenyl-1,4-benzoquinol <=> S-Adenosyl-L-homocysteine + 5-Methoxy-2-methyl-3-(all-trans-polyprenyl)benzene-1,4-diol (R09737, EC 2.1.1.201). Catalysed by demethylmenaquinone methyltransferase / 2-methoxy-6-polyprenyl-1,4-benzoquinol methylase: BW247_01500.
Step 8: 5-Methoxy-2-methyl-3-(all-trans-polyprenyl)benzene-1,4-diol => 3-Demethylubiquinol. 5-Methoxy-2-methyl-3-(all-trans-polyprenyl)benzene-1,4-diol + Reduced acceptor + Oxygen <=> 3-Demethylubiquinol + Acceptor + H2O (R12067, EC 1.14.99.60). Catalysed by 3-demethoxyubiquinol 3-hydroxylase: BW247_14395.
Step 9: 3-Demethylubiquinol => Ubiquinol. S-Adenosyl-L-methionine + 3-Demethylubiquinol <=> S-Adenosyl-L-homocysteine + Ubiquinol (R12657, EC 2.1.1.64). Catalysed by 2-polyprenyl-6-hydroxyphenyl methylase / 3-demethylubiquinone-9 3-methyltransferase: BW247_06705.

## Siroheme biosynthesis, glutamyl-tRNA => siroheme (module M00846, complete in this genome)
Step 1: L-Glutamyl-tRNA(Glu) => (S)-4-Amino-5-oxopentanoate. Reaction R04109 (BW247_07260), as in step 2 of module M00121.
Step 2: (S)-4-Amino-5-oxopentanoate => 5-Aminolevulinate. Reaction R02272 (BW247_01310), as in step 3 of module M00121.
Step 3: 5-Aminolevulinate => Porphobilinogen. Reaction R00036 (BW247_15740), as in step 4 of module M00121.
Step 4: Porphobilinogen => Hydroxymethylbilane. Reaction R00084 (BW247_00080), as in step 5 of module M00121.
Step 5: Hydroxymethylbilane => Uroporphyrinogen III. Reaction R03165 (BW247_00075, BW247_07110), as in step 6 of module M00121.
Step 6: Uroporphyrinogen III => Precorrin 2. 2 S-Adenosyl-L-methionine + Uroporphyrinogen III <=> 2 S-Adenosyl-L-homocysteine + Precorrin 2 (R03194, EC 2.1.1.107). Catalysed by uroporphyrin-III C-methyltransferase / precorrin-2 dehydrogenase / sirohydrochlorin ferrochelatase: BW247_07100; uroporphyrin-III C-methyltransferase: BW247_00070.
Step 7: Precorrin 2 => Sirohydrochlorin. Precorrin 2 + NAD+ <=> Sirohydrochlorin + NADH + H+ (R03947, EC 1.3.1.76). Catalysed by uroporphyrin-III C-methyltransferase / precorrin-2 dehydrogenase / sirohydrochlorin ferrochelatase: BW247_07100.
Step 8: Sirohydrochlorin => Siroheme. Siroheme + 2 H+ <=> Fe2+ + Sirohydrochlorin (R02864, EC 4.99.1.4). Catalysed by uroporphyrin-III C-methyltransferase / precorrin-2 dehydrogenase / sirohydrochlorin ferrochelatase: BW247_07100.

## Tetrahydrofolate biosynthesis, GTP => THF (module M00126, complete in this genome)
Step 1: GTP => Formamidopyrimidine nucleoside triphosphate. GTP + H2O <=> Formamidopyrimidine nucleoside triphosphate (R00428, EC 3.5.4.16). Catalysed by GTP cyclohydrolase IA: BW247_09410; GTP cyclohydrolase IB: BW247_13050.
Step 2: Formamidopyrimidine nucleoside triphosphate => 2,5-Diaminopyrimidine nucleoside triphosphate. Formamidopyrimidine nucleoside triphosphate + H2O <=> 2,5-Diaminopyrimidine nucleoside triphosphate + Formate (R05046, EC 3.5.4.16). Catalysed by GTP cyclohydrolase IA: BW247_09410; GTP cyclohydrolase IB: BW247_13050.
Step 3: 2,5-Diaminopyrimidine nucleoside triphosphate <=> 2,5-Diamino-6-(5'-triphosphoryl-3',4'-trihydroxy-2'-oxopentyl)-amino-4-oxopyrimidine (R05048, EC 3.5.4.16). Catalysed by GTP cyclohydrolase IA: BW247_09410; GTP cyclohydrolase IB: BW247_13050.
Step 4: 2,5-Diamino-6-(5'-triphosphoryl-3',4'-trihydroxy-2'-oxopentyl)-amino-4-oxopyrimidine => 7,8-Dihydroneopterin 3'-triphosphate. 7,8-Dihydroneopterin 3'-triphosphate + H2O <=> 2,5-Diamino-6-(5'-triphosphoryl-3',4'-trihydroxy-2'-oxopentyl)-amino-4-oxopyrimidine (R04639, EC 3.5.4.16). Catalysed by GTP cyclohydrolase IA: BW247_09410; GTP cyclohydrolase IB: BW247_13050.
Step 5: 7,8-Dihydroneopterin 3'-triphosphate => Dihydroneopterin phosphate. 7,8-Dihydroneopterin 3'-triphosphate + H2O <=> Dihydroneopterin phosphate + Diphosphate (R04638, EC 3.6.1.67). Catalysed by dihydroneopterin triphosphate diphosphatase: BW247_10050.
Step 6: Dihydroneopterin phosphate => 7,8-Dihydroneopterin. Reaction R04621. No gene is listed for this step.
Step 7: 7,8-Dihydroneopterin => 6-(Hydroxymethyl)-7,8-dihydropterin. 7,8-Dihydroneopterin <=> Glycolaldehyde + 6-(Hydroxymethyl)-7,8-dihydropterin (R03504, EC 4.1.2.25). Catalysed by 7,8-dihydroneopterin aldolase/epimerase/oxygenase: BW247_02300.
Step 8: 6-(Hydroxymethyl)-7,8-dihydropterin => 6-Hydroxymethyl-7,8-dihydropterin diphosphate. ATP + 6-(Hydroxymethyl)-7,8-dihydropterin <=> AMP + 6-Hydroxymethyl-7,8-dihydropterin diphosphate (R03503, EC 2.7.6.3). Catalysed by 2-amino-4-hydroxy-6-hydroxymethyldihydropteridine diphosphokinase: BW247_02310, BW247_02860.
Step 9: From the product of step 7: 6-(Hydroxymethyl)-7,8-dihydropterin => Dihydropteroate. 6-(Hydroxymethyl)-7,8-dihydropterin + 4-Aminobenzoate <=> Dihydropteroate + H2O (R03066, EC 2.5.1.15). Catalysed by dihydropteroate synthase: BW247_12865.
Step 10: From the product of step 8: 6-Hydroxymethyl-7,8-dihydropterin diphosphate => Dihydropteroate. 6-Hydroxymethyl-7,8-dihydropterin diphosphate + 4-Aminobenzoate <=> Diphosphate + Dihydropteroate (R03067, EC 2.5.1.15). Catalysed by dihydropteroate synthase: BW247_12865.
Step 11: Dihydropteroate => Dihydrofolate. ATP + Dihydropteroate + L-Glutamate <=> ADP + Orthophosphate + Dihydrofolate (R02237, EC 6.3.2.12, 6.3.2.17). Catalysed by dihydrofolate synthase / folylpolyglutamate synthase: BW247_07465.
Step 12: Dihydrofolate <=> Tetrahydrofolate. Tetrahydrofolate + NAD+ <=> Dihydrofolate + NADH + H+ (R00936, EC 1.5.1.3). Catalysed by dihydrofolate reductase: BW247_11835. Alternatively: Tetrahydrofolate + NADP+ <=> Dihydrofolate + NADPH + H+ (R00939, EC 1.5.1.3). Catalysed by dihydrofolate reductase: BW247_11835.

## Pyrimidine ribonucleotide biosynthesis, UMP => UDP/UTP,CDP/CTP (module M00052, complete in this genome)
Step 1: UMP <=> UDP. ATP + UMP <=> ADP + UDP (R00158, EC 2.7.4.22). Catalysed by uridylate kinase: BW247_09145.
Step 2: UDP <=> UTP. ATP + UDP <=> ADP + UTP (R00156, EC 2.7.4.6). Catalysed by nucleoside-diphosphate kinase: BW247_08145.
Step 3: UTP => CTP. ATP + UTP + Ammonia <=> ADP + Orthophosphate + CTP (R00571, EC 6.3.4.2). Catalysed by CTP synthase: pyrG (BW247_09505). Alternatively: ATP + UTP + L-Glutamine + H2O <=> ADP + Orthophosphate + CTP + L-Glutamate (R00573, EC 6.3.4.2). Catalysed by CTP synthase: pyrG.
Step 4: CTP <=> CDP. ATP + CDP <=> ADP + CTP (R00570, EC 2.7.4.6). Catalysed by nucleoside-diphosphate kinase: BW247_08145.

## Coenzyme A biosynthesis, pantothenate => CoA (module M00120, complete in this genome)
Step 1: Pantothenate => D-4'-Phosphopantothenate. ATP + Pantothenate <=> ADP + D-4'-Phosphopantothenate (R03018, EC 2.7.1.33). Catalysed by type III pantothenate kinase: BW247_11985.
Step 2: D-4'-Phosphopantothenate => (R)-4'-Phosphopantothenoyl-L-cysteine. CTP + D-4'-Phosphopantothenate + L-Cysteine <=> CMP + Diphosphate + (R)-4'-Phosphopantothenoyl-L-cysteine (R04231, EC 6.3.2.5). Catalysed by phosphopantothenoylcysteine decarboxylase / phosphopantothenate---cysteine ligase: BW247_12915.
Step 3: (R)-4'-Phosphopantothenoyl-L-cysteine => Pantetheine 4'-phosphate. (R)-4'-Phosphopantothenoyl-L-cysteine <=> Pantetheine 4'-phosphate + CO2 (R03269, EC 4.1.1.36). Catalysed by phosphopantothenoylcysteine decarboxylase / phosphopantothenate---cysteine ligase: BW247_12915.
Step 4: Pantetheine 4'-phosphate => Dephospho-CoA. ATP + Pantetheine 4'-phosphate <=> Diphosphate + Dephospho-CoA (R03035, EC 2.7.7.3). Catalysed by pantetheine-phosphate adenylyltransferase: BW247_02115.
Step 5: Dephospho-CoA => CoA. ATP + Dephospho-CoA <=> ADP + CoA (R00130, EC 2.7.1.24). Catalysed by dephospho-CoA kinase: BW247_11975.

## Molybdenum cofactor biosynthesis, GTP => molybdenum cofactor (module M00880, complete in this genome)
Step 1: GTP => (8S)-3',8-Cyclo-7,8-dihydroguanosine 5'-triphosphate. GTP + S-Adenosyl-L-methionine + Reduced acceptor <=> (8S)-3',8-Cyclo-7,8-dihydroguanosine 5'-triphosphate + 5'-Deoxyadenosine + L-Methionine + Acceptor (R09394, EC 4.1.99.22). Catalysed by GTP 3',8-cyclase: BW247_15090.
Step 2: (8S)-3',8-Cyclo-7,8-dihydroguanosine 5'-triphosphate => Precursor Z. (8S)-3',8-Cyclo-7,8-dihydroguanosine 5'-triphosphate + H2O <=> Precursor Z + Diphosphate (R11372, EC 4.6.1.17). Catalysed by cyclic pyranopterin monophosphate synthase: BW247_13800.
Step 3: Precursor Z => Molybdopterin. Precursor Z + 2 Thiocarboxy-[sulfur-carrier protein] <=> Molybdopterin + 2 Sulfur-carrier protein (R09395, EC 2.8.1.12). Catalysed by molybdopterin synthase catalytic subunit: BW247_13790.
Step 4: Molybdopterin => Adenylated molybdopterin. ATP + Molybdopterin <=> Diphosphate + Adenylated molybdopterin (R09726, EC 2.7.7.75). Catalysed by molybdopterin adenylyltransferase: BW247_07045.
Step 5: Adenylated molybdopterin => Molybdoenzyme molybdenum cofactor. Adenylated molybdopterin + Molybdate <=> Molybdoenzyme molybdenum cofactor + AMP + H2O (R09735, EC 2.10.1.1). Catalysed by molybdopterin molybdotransferase: BW247_04130.

## Adenine ribonucleotide biosynthesis, IMP => ADP,ATP (module M00049, complete in this genome)
Step 1: IMP => N6-(1,2-Dicarboxyethyl)-AMP. GTP + IMP + L-Aspartate <=> GDP + Orthophosphate + N6-(1,2-Dicarboxyethyl)-AMP (R01135, EC 6.3.4.4). Catalysed by adenylosuccinate synthase: BW247_10945.
Step 2: N6-(1,2-Dicarboxyethyl)-AMP => AMP. N6-(1,2-Dicarboxyethyl)-AMP <=> Fumarate + AMP (R01083, EC 4.3.2.2). Catalysed by adenylosuccinate lyase: BW247_04240.
Step 3: AMP => ADP. ATP + AMP <=> 2 ADP (R00127, EC 2.7.4.3). Catalysed by adenylate kinase: BW247_14310.
Step 4: ADP => ATP. ATP + NDP <=> ADP + Nucleoside triphosphate (R00331, EC 2.7.4.6). Catalysed by nucleoside-diphosphate kinase: BW247_08145.

## Lipoic acid biosynthesis, plants and bacteria, octanoyl-ACP => dihydrolipoyl-E2/H (module M00881, complete in this genome)
Step 1: Octanoyl-[acp] => [Lipoyl-carrier protein E2]-N6-octanoyl-L-lysine. Octanoyl-[acp] + Lipoyl-carrier protein E2 <=> [Lipoyl-carrier protein E2]-N6-octanoyl-L-lysine + Acyl-carrier protein (R12427, EC 2.3.1.181). Catalysed by lipoyl(octanoyl) transferase: BW247_14255.
Step 2: [Lipoyl-carrier protein E2]-N6-octanoyl-L-lysine => Enzyme N6-(dihydrolipoyl)lysine. [Lipoyl-carrier protein E2]-N6-octanoyl-L-lysine + [Fe-S] cluster scaffold protein carrying a [4Fe-4S]2+ cluster + 2 S-Adenosyl-L-methionine + 2 Reduced [2Fe-2S] ferredoxin + 8 H+ <=> Enzyme N6-(dihydrolipoyl)lysine + [Fe-S] cluster scaffold protein + 2 Hydrogen sulfide + 4 Fe2+ + 2 L-Methionine + 2 5'-Deoxyadenosine + 2 Oxidized [2Fe-2S] ferredoxin (R12423, EC 2.8.1.8). Catalysed by lipoyl synthase: BW247_14250.
Step 3: From the substrate of step 1: Octanoyl-[acp] => [Glycine cleavage system H]-N6-octanoyl-L-lysine. Octanoyl-[acp] + Glycine cleavage system H <=> [Glycine cleavage system H]-N6-octanoyl-L-lysine + Acyl-carrier protein (R12428, EC 2.3.1.181). Catalysed by lipoyl(octanoyl) transferase: BW247_14255.
Step 4: [Glycine cleavage system H]-N6-octanoyl-L-lysine => Dihydrolipoylprotein. [Glycine cleavage system H]-N6-octanoyl-L-lysine + [Fe-S] cluster scaffold protein carrying a [4Fe-4S]2+ cluster + 2 S-Adenosyl-L-methionine + 2 Reduced [2Fe-2S] ferredoxin + 8 H+ <=> Dihydrolipoylprotein + [Fe-S] cluster scaffold protein + 2 Hydrogen sulfide + 4 Fe2+ + 2 L-Methionine + 2 5'-Deoxyadenosine + 2 Oxidized [2Fe-2S] ferredoxin (R12424, EC 2.8.1.8). Catalysed by lipoyl synthase: BW247_14250.

## Glutathione biosynthesis, glutamate => glutathione (module M00118, complete in this genome)
Step 1: L-Glutamate => gamma-L-Glutamyl-L-cysteine. ATP + L-Glutamate + L-Cysteine <=> ADP + Orthophosphate + gamma-L-Glutamyl-L-cysteine (R00894, EC 6.3.2.2). Catalysed by glutamate---cysteine ligase: BW247_15305.
Step 2: gamma-L-Glutamyl-L-cysteine => Glutathione. ATP + gamma-L-Glutamyl-L-cysteine + Glycine <=> ADP + Orthophosphate + Glutathione (R00497, EC 6.3.2.3). Catalysed by glutathione synthase: BW247_14915.

## Heme biosynthesis, bacteria, glutamyl-tRNA => coproporphyrin III => heme (module M00926, partly present)
Step 1: L-Glutamyl-tRNA(Glu) => (S)-4-Amino-5-oxopentanoate. Reaction R04109 (BW247_07260), as in step 2 of module M00121.
Step 2: (S)-4-Amino-5-oxopentanoate => 5-Aminolevulinate. Reaction R02272 (BW247_01310), as in step 3 of module M00121.
Step 3: 5-Aminolevulinate => Porphobilinogen. Reaction R00036 (BW247_15740), as in step 4 of module M00121.
Step 4: Porphobilinogen => Hydroxymethylbilane. Reaction R00084 (BW247_00080), as in step 5 of module M00121.
Step 5: Hydroxymethylbilane => Uroporphyrinogen III. Reaction R03165 (BW247_00075, BW247_07110), as in step 6 of module M00121.
Step 6: Uroporphyrinogen III => Coproporphyrinogen III. Reaction R03197 (BW247_15460), as in step 7 of module M00121.
Step 7: Coproporphyrinogen III => Coproporphyrin III. Coproporphyrinogen III + 3 Oxygen <=> Coproporphyrin III + 3 Hydrogen peroxide (R04178, EC 1.3.3.15). Catalysed by protoporphyrinogen/coproporphyrinogen III oxidase: BW247_14500.
Step 8: Coproporphyrin III => Fe-coproporphyrin III. Fe-coproporphyrin III + 2 H+ <=> Coproporphyrin III + Fe2+ (R11329, EC 4.99.1.9). Catalysed by protoporphyrin/coproporphyrin ferrochelatase: BW247_11075.
Step 9: Fe-coproporphyrin III => Heme. Reaction R11522. No gene is listed for this step.

## Pimeloyl-ACP biosynthesis, BioC-BioH pathway, malonyl-ACP => pimeloyl-ACP (module M00572, partly present)
Step 1: Malonyl-[acyl-carrier protein] => Malonyl-[acp] methyl ester. S-Adenosyl-L-methionine + Malonyl-[acyl-carrier protein] <=> S-Adenosyl-L-homocysteine + Malonyl-[acp] methyl ester (R09543, EC 2.1.1.197). Catalysed by malonyl-CoA O-methyltransferase: BW247_15430.
Step 2: Malonyl-[acp] methyl ester => 3-Ketoglutaryl-[acp] methyl ester. Malonyl-[acp] methyl ester + Malonyl-[acyl-carrier protein] <=> 3-Ketoglutaryl-[acp] methyl ester + CO2 + Acyl-carrier protein (R10115, EC 2.3.1.179, 2.3.1.41). Catalysed by 3-oxoacyl-[acyl-carrier-protein] synthase I: BW247_02185, BW247_02225; 3-oxoacyl-[acyl-carrier-protein] synthase II: BW247_11580, BW247_13440.
Step 3: 3-Ketoglutaryl-[acp] methyl ester => 3-Hydroxyglutaryl-[acp] methyl ester. 3-Ketoglutaryl-[acp] methyl ester + NADPH + H+ <=> 3-Hydroxyglutaryl-[acp] methyl ester + NADP+ (R10116, EC 1.1.1.100). Catalysed by 3-oxoacyl-[acyl-carrier protein] reductase: BW247_02450, fabG (BW247_11590).
Step 4: 3-Hydroxyglutaryl-[acp] methyl ester => Enoylglutaryl-[acp] methyl ester. 3-Hydroxyglutaryl-[acp] methyl ester <=> Enoylglutaryl-[acp] methyl ester + H2O (R10117, EC 4.2.1.59). Catalysed by 3-hydroxyacyl-[acyl-carrier-protein] dehydratase: BW247_09100.
Step 5: Enoylglutaryl-[acp] methyl ester => Glutaryl-[acp] methyl ester. Reaction R10118. No gene is listed for this step.
Step 6: Glutaryl-[acp] methyl ester => 3-Ketopimeloyl-[acp] methyl ester. Glutaryl-[acp] methyl ester + Malonyl-[acyl-carrier protein] <=> 3-Ketopimeloyl-[acp] methyl ester + CO2 + Acyl-carrier protein (R10119, EC 2.3.1.179, 2.3.1.41). Catalysed by 3-oxoacyl-[acyl-carrier-protein] synthase I: BW247_02185, BW247_02225; 3-oxoacyl-[acyl-carrier-protein] synthase II: BW247_11580, BW247_13440.
Step 7: 3-Ketopimeloyl-[acp] methyl ester => 3-Hydroxypimeloyl-[acp] methyl ester. 3-Ketopimeloyl-[acp] methyl ester + NADPH + H+ <=> 3-Hydroxypimeloyl-[acp] methyl ester + NADP+ (R10120, EC 1.1.1.100). Catalysed by 3-oxoacyl-[acyl-carrier protein] reductase: BW247_02450, fabG.
Step 8: 3-Hydroxypimeloyl-[acp] methyl ester => Enoylpimeloyl-[acp] methyl ester. 3-Hydroxypimeloyl-[acp] methyl ester <=> Enoylpimeloyl-[acp] methyl ester + H2O (R10121, EC 4.2.1.59). Catalysed by 3-hydroxyacyl-[acyl-carrier-protein] dehydratase: BW247_09100.
Step 9: Enoylpimeloyl-[acp] methyl ester => Pimeloyl-[acyl-carrier protein] methyl ester. Reaction R10122. No gene is listed for this step.
Step 10: Pimeloyl-[acyl-carrier protein] methyl ester => Pimeloyl-[acyl-carrier protein]. Reaction R09725. No gene is listed for this step.

## De novo pyrimidine biosynthesis, glutamine (+ PRPP) => UMP (module M00051, partly present)
Step 1: L-Glutamine => Carbamoyl phosphate. 2 ATP + L-Glutamine + HCO3- + H2O <=> 2 ADP + Orthophosphate + L-Glutamate + Carbamoyl phosphate (R00575, EC 6.3.5.5). Catalysed by carbamoyl-phosphate synthase large subunit: carB (BW247_12890); carbamoyl-phosphate synthase small subunit: BW247_12895.
Step 2: Carbamoyl phosphate => N-Carbamoyl-L-aspartate. Carbamoyl phosphate + L-Aspartate <=> Orthophosphate + N-Carbamoyl-L-aspartate (R01397, EC 2.1.3.2). Catalysed by aspartate carbamoyltransferase catalytic subunit: BW247_01720.
Step 3: N-Carbamoyl-L-aspartate => (S)-Dihydroorotate. (S)-Dihydroorotate + H2O <=> N-Carbamoyl-L-aspartate (R01993, EC 3.5.2.3). Catalysed by dihydroorotase: BW247_01715, BW247_06900.
Step 4: (S)-Dihydroorotate => Orotate. (S)-Dihydroorotate + NAD+ <=> Orotate + H+ + NADH (R01869, EC 1.3.1.14). Catalysed by dihydroorotate dehydrogenase electron transfer subunit: BW247_01710; dihydroorotate dehydrogenase (NAD+) catalytic subunit: BW247_00090.
Step 5: Orotate + 5-Phospho-alpha-D-ribose 1-diphosphate => Orotidine 5'-phosphate. Orotidine 5'-phosphate + Diphosphate <=> Orotate + 5-Phospho-alpha-D-ribose 1-diphosphate (R01870, EC 2.4.2.10). Catalysed by orotate phosphoribosyltransferase: BW247_11735.
Step 6: Orotidine 5'-phosphate => UMP. Orotidine 5'-phosphate <=> UMP + CO2 (R00965, EC 4.1.1.23). Catalysed by orotidine-5'-phosphate decarboxylase: BW247_01220.

## Thiamine biosynthesis, prokaryotes, AIR (+ DXP/tyrosine) => TMP/TPP (module M00127, partly present)
Step 1: Sulfur-carrier protein => Adenylyl-[sulfur-carrier protein]. Reaction R07459. No gene is listed for this step.
Step 2: Adenylyl-[sulfur-carrier protein] => Thiocarboxy-[sulfur-carrier protein]. Reaction R07461. No gene is listed for this step.
Step 3: New starting compound: L-Tyrosine => Iminoglycine. Reaction R10246. No gene is listed for this step.
Step 4: 1-Deoxy-D-xylulose 5-phosphate + Iminoglycine + Thiocarboxy-[sulfur-carrier protein] => 2-[(2R,5Z)-2-Carboxy-4-methylthiazol-5(2H)-ylidene]ethyl phosphate. 1-Deoxy-D-xylulose 5-phosphate + Iminoglycine + Thiocarboxy-[sulfur-carrier protein] <=> 2-[(2R,5Z)-2-Carboxy-4-methylthiazol-5(2H)-ylidene]ethyl phosphate + Sulfur-carrier protein + 2 H2O (R10247, EC 2.8.1.10). Catalysed by thiazole synthase: BW247_01405.
Step 5: 2-[(2R,5Z)-2-Carboxy-4-methylthiazol-5(2H)-ylidene]ethyl phosphate => 2-(2-Carboxy-4-methylthiazol-5-yl)ethyl phosphate. Reaction R09977. No gene is listed for this step.
Step 6: New starting compound: Aminoimidazole ribotide => 4-Amino-2-methyl-5-(phosphooxymethyl)pyrimidine. Aminoimidazole ribotide + S-Adenosyl-L-methionine <=> 4-Amino-2-methyl-5-(phosphooxymethyl)pyrimidine + 5'-Deoxyadenosine + L-Methionine + Formate + CO (R03472, EC 4.1.99.17). Catalysed by phosphomethylpyrimidine synthase: BW247_00830.
Step 7: 4-Amino-2-methyl-5-(phosphooxymethyl)pyrimidine => 4-Amino-5-hydroxymethyl-2-methylpyrimidine diphosphate. ATP + 4-Amino-2-methyl-5-(phosphooxymethyl)pyrimidine <=> ADP + 4-Amino-5-hydroxymethyl-2-methylpyrimidine diphosphate (R04509, EC 2.7.4.7). Catalysed by hydroxymethylpyrimidine/phosphomethylpyrimidine kinase: BW247_02995.
Step 8: 4-Amino-5-hydroxymethyl-2-methylpyrimidine diphosphate + 2-(2-Carboxy-4-methylthiazol-5-yl)ethyl phosphate => Thiamin monophosphate. 4-Amino-5-hydroxymethyl-2-methylpyrimidine diphosphate + 2-(2-Carboxy-4-methylthiazol-5-yl)ethyl phosphate <=> Thiamin monophosphate + Diphosphate + CO2 (R10712, EC 2.5.1.3). Catalysed by thiamine-phosphate pyrophosphorylase: BW247_03000.
Step 9: Thiamin monophosphate => Thiamin diphosphate. ATP + Thiamin monophosphate <=> ADP + Thiamin diphosphate (R00617, EC 2.7.4.16). Catalysed by thiamine-monophosphate kinase: BW247_14755.

## Pyridoxal phosphate biosynthesis, erythrose-4P => pyridoxal-P (module M00124, partly present)
Step 1: D-Erythrose 4-phosphate <=> 4-Phospho-D-erythronate. Reaction R01825. No gene is listed for this step.
Step 2: 4-Phospho-D-erythronate <=> 2-Oxo-3-hydroxy-4-phosphobutanoate. Reaction R04210. No gene is listed for this step.
Step 3: 2-Oxo-3-hydroxy-4-phosphobutanoate <=> O-Phospho-4-hydroxy-L-threonine. O-Phospho-4-hydroxy-L-threonine + 2-Oxoglutarate <=> 2-Oxo-3-hydroxy-4-phosphobutanoate + L-Glutamate (R05085, EC 2.6.1.52). Catalysed by phosphoserine aminotransferase: BW247_06625.
Step 4: O-Phospho-4-hydroxy-L-threonine => 2-Amino-3-oxo-4-phosphonooxybutyrate. O-Phospho-4-hydroxy-L-threonine + NAD+ <=> 2-Amino-3-oxo-4-phosphonooxybutyrate + NADH + H+ (R05681, EC 1.1.1.262). Catalysed by 4-hydroxythreonine-4-phosphate dehydrogenase: BW247_14325.
Step 5: 2-Amino-3-oxo-4-phosphonooxybutyrate => 3-Amino-2-oxopropyl phosphate. 2-Amino-3-oxo-4-phosphonooxybutyrate <=> 3-Amino-2-oxopropyl phosphate + CO2 (R07406, EC 1.1.1.262). Catalysed by 4-hydroxythreonine-4-phosphate dehydrogenase: BW247_14325.
Step 6: 3-Amino-2-oxopropyl phosphate => Pyridoxine phosphate. 3-Amino-2-oxopropyl phosphate + 1-Deoxy-D-xylulose 5-phosphate <=> Pyridoxine phosphate + Orthophosphate + 2 H2O (R05838, EC 2.6.99.2). Catalysed by pyridoxine 5-phosphate synthase: BW247_09555.
Step 7: Pyridoxine phosphate => Pyridoxal phosphate. Pyridoxine phosphate + Oxygen <=> Hydrogen peroxide + Pyridoxal phosphate (R00278, EC 1.4.3.5). Catalysed by pyridoxamine 5'-phosphate oxidase: BW247_00840.

## NAD biosynthesis, aspartate => quinolinate => NAD (module M00115, partly present)
Step 1: L-Aspartate => Iminoaspartate. Reaction R00481 or R07410 or R07407. No gene is listed for this step.
Step 2: Iminoaspartate => Quinolinate. Quinolinate + 2 H2O + Orthophosphate <=> Iminoaspartate + Glycerone phosphate (R04292, EC 2.5.1.72). Catalysed by quinolinate synthase: BW247_15915.
Step 3: Quinolinate => Nicotinate D-ribonucleotide. Nicotinate D-ribonucleotide + Diphosphate + CO2 <=> Quinolinate + 5-Phospho-alpha-D-ribose 1-diphosphate (R03348, EC 2.4.2.19). Catalysed by nicotinate-nucleotide pyrophosphorylase (carboxylating): BW247_00485.
Step 4: Nicotinate D-ribonucleotide => Deamino-NAD+. ATP + Nicotinate D-ribonucleotide <=> Diphosphate + Deamino-NAD+ (R03005, EC 2.7.7.18). Catalysed by nicotinate-nucleotide adenylyltransferase: BW247_10800.
Step 5: Deamino-NAD+ => NAD+. ATP + Deamino-NAD+ + L-Glutamine + H2O <=> AMP + Diphosphate + NAD+ + L-Glutamate (R00257, EC 6.3.5.1). Catalysed by NAD+ synthase (glutamine-hydrolysing): BW247_07170.

## C1-unit interconversion, prokaryotes (module M00140, partly present)
Step 1: Tetrahydrofolate => 5,10-Methylenetetrahydrofolate. 5,10-Methylenetetrahydrofolate + Glycine + H2O <=> Tetrahydrofolate + L-Serine (R00945, EC 2.1.2.1). Catalysed by glycine hydroxymethyltransferase: glyA (BW247_02375).
Step 2: 5,10-Methylenetetrahydrofolate <=> 5,10-Methenyltetrahydrofolate. 5,10-Methylenetetrahydrofolate + NADP+ <=> 5,10-Methenyltetrahydrofolate + NADPH (R01220, EC 1.5.1.5). Catalysed by methylenetetrahydrofolate dehydrogenase (NADP+) / methenyltetrahydrofolate cyclohydrolase: BW247_05905.
Step 3: 5,10-Methenyltetrahydrofolate <=> 10-Formyltetrahydrofolate. 5,10-Methenyltetrahydrofolate + H2O <=> 10-Formyltetrahydrofolate + H+ (R01655, EC 3.5.4.9). Catalysed by methylenetetrahydrofolate dehydrogenase (NADP+) / methenyltetrahydrofolate cyclohydrolase: BW247_05905.
Step 4: 10-Formyltetrahydrofolate => Tetrahydrofolate. Reaction R00943. No gene is listed for this step.

## Pantothenate biosynthesis, valine/L-aspartate => pantothenate (module M00119, partly present)
Step 1: L-Valine <=> 3-Methyl-2-oxobutanoic acid. L-Valine + 2-Oxoglutarate <=> 3-Methyl-2-oxobutanoic acid + L-Glutamate (R01214, EC 2.6.1.42). Catalysed by branched-chain amino acid aminotransferase: BW247_02570, BW247_09010, BW247_10470.
Step 2: 3-Methyl-2-oxobutanoic acid => 2-Dehydropantoate. 5,10-Methylenetetrahydrofolate + 3-Methyl-2-oxobutanoic acid + H2O <=> Tetrahydrofolate + 2-Dehydropantoate (R01226, EC 2.1.2.11). Catalysed by 3-methyl-2-oxobutanoate hydroxymethyltransferase: BW247_02850.
Step 3: 2-Dehydropantoate => (R)-Pantoate. Reaction R02472. No gene is listed for this step.
Step 4: New starting compound: L-Aspartate => beta-Alanine. Reaction R00489. No gene is listed for this step.
Step 5: (R)-Pantoate + beta-Alanine => Pantothenate. ATP + (R)-Pantoate + beta-Alanine <=> AMP + Diphosphate + Pantothenate (R02473, EC 6.3.2.1). Catalysed by pantoate--beta-alanine ligase: BW247_02845.

## Further reactions
  Hydrogenobyrinate a,c diamide => Cob(II)yrinate a,c diamide. Hydrogenobyrinate a,c diamide + Cobalt ion + ATP + H2O <=> Cob(II)yrinate a,c diamide + Orthophosphate + ADP + H+ (R05227, EC 6.6.1.2). Catalysed by cobaltochelatase CobS: BW247_04925.
  Demethylmenaquinol => Menaquinol. Demethylmenaquinol + S-Adenosyl-L-methionine <=> Menaquinol + S-Adenosyl-L-homocysteine (R09736, EC 2.1.1.163). Catalysed by demethylmenaquinone methyltransferase / 2-methoxy-6-polyprenyl-1,4-benzoquinol methylase: BW247_01500.
  Cob(II)yrinate a,c diamide => Adenosyl cobyrinate a,c diamide. 2 ATP + 2 Cob(II)yrinate a,c diamide + [Reduced NADPH---hemoprotein reductase] <=> 2 Triphosphate + 2 Adenosyl cobyrinate a,c diamide + [Oxidized NADPH---hemoprotein reductase] (R12184, EC 2.5.1.17). Catalysed by cob(I)alamin adenosyltransferase: BW247_12655.
  N1-(5-Phospho-alpha-D-ribosyl)-5,6-dimethylbenzimidazole => alpha-Ribazole. N1-(5-Phospho-alpha-D-ribosyl)-5,6-dimethylbenzimidazole + H2O <=> alpha-Ribazole + Orthophosphate (R04594, EC 3.1.3.73). Catalysed by alpha-ribazole phosphatase: BW247_06280.
  D-Glucose 1-phosphate => UDP-glucose. UTP + D-Glucose 1-phosphate <=> Diphosphate + UDP-glucose (R00289, EC 2.7.7.9). Catalysed by UTP--glucose-1-phosphate uridylyltransferase: BW247_10835.
  UDP-glucose => UDP-glucuronate. UDP-glucose + H2O + 2 NAD+ <=> UDP-glucuronate + 2 NADH + 2 H+ (R00286, EC 1.1.1.22). Catalysed by UDPglucose 6-dehydrogenase: BW247_02215.
  4-Amino-4-deoxychorismate => 4-Aminobenzoate. 4-Amino-4-deoxychorismate <=> 4-Aminobenzoate + Pyruvate (R05553, EC 4.1.3.38). Catalysed by 4-amino-4-deoxychorismate lyase: BW247_11570.
  Phylloquinone => Phylloquinol. Phylloquinone + NADH + H+ <=> Phylloquinol + NAD+ (R03816, EC 1.6.5.2). Catalysed by NAD(P)H dehydrogenase (quinone): BW247_13165.
  Heme => Heme O. Heme + H2O + trans,trans-Farnesyl diphosphate <=> Heme O + Diphosphate (R07411, EC 2.5.1.141). Catalysed by heme o synthase: BW247_01560, BW247_03930.
  GTP => 7,8-Dihydroneopterin 3'-triphosphate. GTP + H2O <=> 7,8-Dihydroneopterin 3'-triphosphate + Formate (R00424, EC 3.5.4.16). Catalysed by GTP cyclohydrolase IA: BW247_09410; GTP cyclohydrolase IB: BW247_13050.
  7,8-Dihydroneopterin 3'-triphosphate => 6-Pyruvoyltetrahydropterin. 7,8-Dihydroneopterin 3'-triphosphate <=> 6-Pyruvoyltetrahydropterin + Triphosphate (R04286, EC 4.2.3.12). Catalysed by 6-pyruvoyltetrahydropterin/6-carboxytetrahydropterin synthase: BW247_13045.
  4-Methyl-5-(2-phosphooxyethyl)thiazole + 4-Amino-5-hydroxymethyl-2-methylpyrimidine diphosphate => Thiamin monophosphate. 4-Amino-5-hydroxymethyl-2-methylpyrimidine diphosphate + 4-Methyl-5-(2-phosphooxyethyl)thiazole <=> Diphosphate + Thiamin monophosphate (R03223, EC 2.5.1.3). Catalysed by thiamine-phosphate pyrophosphorylase: BW247_03000.
  Menaquinone => Menaquinol. Menaquinone + H+ + NADH <=> Menaquinol + NAD+ (R02964, EC 1.6.5.2). Catalysed by NAD(P)H dehydrogenase (quinone): BW247_13165.
  NAD+ => NADP+. ATP + NAD+ <=> ADP + NADP+ (R00104, EC 2.7.1.23). Catalysed by NAD+ kinase: BW247_03260.
  Dihydrofolate <=> Folate. Dihydrofolate + NAD+ <=> Folate + NADH + H+ (R02235, EC 1.5.1.3). Catalysed by dihydrofolate reductase: BW247_11835.
  Folate => Tetrahydrofolate. Tetrahydrofolate + 2 NAD+ <=> Folate + 2 NADH + 2 H+ (R00937, EC 1.5.1.3). Catalysed by dihydrofolate reductase: BW247_11835.
  Tetrahydrofolate <=> THF-L-glutamate. ATP + Tetrahydrofolate + L-Glutamate <=> ADP + Orthophosphate + THF-L-glutamate (R00942, EC 6.3.2.17). Catalysed by dihydrofolate synthase / folylpolyglutamate synthase: BW247_07465.
  Folate => Tetrahydrofolate. Tetrahydrofolate + 2 NADP+ <=> Folate + 2 NADPH + 2 H+ (R00940, EC 1.5.1.3). Catalysed by dihydrofolate reductase: BW247_11835.
  Dihydrofolate <=> Folate. Dihydrofolate + NADP+ <=> Folate + NADPH + H+ (R02236, EC 1.5.1.3). Catalysed by dihydrofolate reductase: BW247_11835.
  UDP-glucuronate <=> UDP-D-galacturonate (R01385, EC 5.1.3.6). Catalysed by UDP-glucuronate 4-epimerase: BW247_10905.
  4-Amino-5-hydroxymethyl-2-methylpyrimidine => 4-Amino-2-methyl-5-(phosphooxymethyl)pyrimidine. ATP + 4-Amino-5-hydroxymethyl-2-methylpyrimidine <=> ADP + 4-Amino-2-methyl-5-(phosphooxymethyl)pyrimidine (R03471, EC 2.7.1.49). Catalysed by hydroxymethylpyrimidine/phosphomethylpyrimidine kinase: BW247_02995.
  Enzyme N6-(dihydrolipoyl)lysine <=> Enzyme N6-(lipoyl)lysine. Enzyme N6-(dihydrolipoyl)lysine + NAD+ <=> Enzyme N6-(lipoyl)lysine + NADH + H+ (R07618, EC 1.8.1.4). Catalysed by dihydrolipoyl dehydrogenase: BW247_04555, BW247_12480, BW247_13200, BW247_14855, BW247_15640.
  L-Methionine => S-Adenosyl-L-methionine. Orthophosphate + Diphosphate + S-Adenosyl-L-methionine <=> ATP + L-Methionine + H2O (R00177, EC 2.5.1.6). Catalysed by S-adenosylmethionine synthetase: BW247_15280.
  Cob(I)alamin => Cobamide coenzyme. ATP + Cob(I)alamin <=> Triphosphate + Cobamide coenzyme (R01492, EC 2.5.1.17). Catalysed by cob(I)alamin adenosyltransferase: BW247_12655.
  L-Cysteine => [Enzyme]-S-sulfanylcysteine. [Enzyme]-cysteine + L-Cysteine <=> [Enzyme]-S-sulfanylcysteine + L-Alanine (R07460, EC 2.8.1.7). Catalysed by cysteine desulfurase: BW247_08110.
  Octanoic acid => [Lipoyl-carrier protein E2]-N6-octanoyl-L-lysine. ATP + Octanoic acid + Lipoyl-carrier protein E2 <=> [Lipoyl-carrier protein E2]-N6-octanoyl-L-lysine + AMP + Diphosphate (R12429, EC 6.3.1.20). Catalysed by lipoate---protein ligase: BW247_09885.
  7,8-Dihydrobiopterin => Tetrahydrobiopterin. Tetrahydrobiopterin + NADP+ <=> 7,8-Dihydrobiopterin + NADPH + H+ (R11765, EC 1.5.1.3). Catalysed by dihydrofolate reductase: BW247_11835.
  THF-polyglutamate <=> THF-polyglutamate. ATP + THF-polyglutamate(n) + L-Glutamate <=> ADP + Orthophosphate + THF-polyglutamate(n+1) (R04241, EC 6.3.2.17). Catalysed by dihydrofolate synthase / folylpolyglutamate synthase: BW247_07465.

## Modules complete in this genome
  Riboflavin biosynthesis, plants and bacteria, GTP => riboflavin/FMN/FAD (M00125)
  Tetrahydrofolate biosynthesis, GTP => THF (M00126)
  Adenine ribonucleotide biosynthesis, IMP => ADP,ATP (M00049)
  Pyrimidine ribonucleotide biosynthesis, UMP => UDP/UTP,CDP/CTP (M00052)
  Ubiquinone biosynthesis, prokaryotes, chorismate (+ polyprenyl-PP) => ubiquinol (M00117)
  Glutathione biosynthesis, glutamate => glutathione (M00118)
  Coenzyme A biosynthesis, pantothenate => CoA (M00120)
  Heme biosynthesis, plants and bacteria, glutamate => heme (M00121)
  Siroheme biosynthesis, glutamyl-tRNA => siroheme (M00846)
  Lipoic acid biosynthesis, plants and bacteria, octanoyl-ACP => dihydrolipoyl-E2/H (M00881)
  Molybdenum cofactor biosynthesis, GTP => molybdenum cofactor (M00880)
